mutant_pgi (IdunBurgos/SteadierCom-Case-Studies): Oxidative Phosphorylation
Organism: an organism or community that the file does not name
52 reactions and 103 genes.
The model file names no subsystems; reactions are grouped by the subsystem or pathway that their identifiers have in BiGG, VMH, KEGG or MetaCyc, so a group may be only a fragment of its pathway.

1. Glycerol-3-phosphate dehydrogenase (ubiquinone-8) (G3PD5)
   Glycerol 3-phosphate + Ubiquinone-8 → Dihydroxyacetone phosphate + Ubiquinol-8  (cytosol)
   Genes: (glpC and glpB and glpA) or glpD

2. Gamma-butyrobetainyl-CoA: carnitine CoA transferase (CRNBTCT), EC 2.8.3.21
   Gamma-butyrobetainyl-CoA + L-Carnitine ⇌ L-Carnitinyl-CoA + Gamma-butyrobetaine  (cytosol)
   Genes: caiB

3. Crotonobetainyl-CoA: carnitine CoA transferase (CRNCBCT), EC 2.8.3.21
   L-Carnitine + Crotonobetainyl-CoA ⇌ L-Carnitinyl-CoA + Crotonobetaine  (cytosol)
   Genes: caiB

4. Carnityl-CoA dehydratse (CRNCDH), EC 4.2.1.149
   L-Carnitinyl-CoA ⇌ Crotonobetainyl-CoA + H2O  (cytosol)
   Genes: caiD

5. Carnitine-CoA racemase (CRNCAR), EC 5.1.1
   L-Carnitinyl-CoA ⇌ D-carnitinyl-CoA  (cytosol)
   Genes: caiD

6. Crotonobetaine-CoA Ligase (CTBTCAL2)
   ATP + CoA + Crotonobetaine → ADP + Crotonobetainyl-CoA + Phosphate  (cytosol)
   Genes: caiC

7. Thioredoxin reductase (NADPH) (TRDR), EC 1.8.1.9, 1.6.4.5
   H+ + NADPH + Oxidized thioredoxin → NADP+ + Reduced thioredoxin  (cytosol)
   Genes: (trxB and trxA) or (trxC and trxB)

8. NAD transhydrogenase (NADTRHD), EC 1.6.1.3, 1.6.1.2, 1.6.1.1
   NAD+ + NADPH → NADH + NADP+  (cytosol)
   Genes: sthA

9. NADH dehydrogenase (ubiquinone-8 ) (NADH5)
   H+ + NADH + Ubiquinone-8 → NAD+ + Ubiquinol-8  (cytosol)
   Genes: ndh or kefF or chrR or wrbA

10. NAD(P) transhydrogenase (periplasm) (THD2pp), EC 1.6.1.1
   2 H+ [periplasm] + NADH [cytosol] + NADP+ [cytosol] → 2 H+ [cytosol] + NAD+ [cytosol] + NADPH [cytosol]
   Genes: pntB and pntA

11. ATP synthase (four protons for one ATP) (periplasm) (ATPS4rpp), EC 3.6.3.14
   ADP [cytosol] + 4 H+ [periplasm] + Phosphate [cytosol] ⇌ ATP [cytosol] + H2O [cytosol] + 3 H+ [cytosol]
   Genes: (atpI and atpC and atpG and atpH and atpA and atpD and atpB and atpF and atpE) or (atpC and atpG and atpH and atpA and atpD and atpB and atpF and atpE)

12. Glucose dehydrogenase (ubiquinone-8 as acceptor) (periplasm) (GLCDpp)
   D-Glucose [periplasm] + H2O [periplasm] + Ubiquinone-8 [cytosol] → D-Gluconate [periplasm] + H+ [periplasm] + Ubiquinol-8 [cytosol]
   Genes: gcd or yliI

13. Cytochrome oxidase bd (ubiquinol-8: 2 protons) (periplasm) (CYTBDpp)
   2 H+ [cytosol] + 0.5 O2 [cytosol] + Ubiquinol-8 [cytosol] → H2O [cytosol] + 2 H+ [periplasm] + Ubiquinone-8 [cytosol]
   Genes: (cbdA and cbdB) or (cydB and cydA and cydX)

14. L-Lactate dehydrogenase (ubiquinone) (L_LACD2), EC 1.1.2.3
   L-Lactate + Ubiquinone-8 → Pyruvate + Ubiquinol-8  (cytosol)
   Genes: (ykgG and ykgE and ykgF) or lldD

15. Pyruvate oxidase (POX)
   H2O + Pyruvate + Ubiquinone-8 → Acetate + CO2 + Ubiquinol-8  (cytosol)
   Genes: poxB

16. NADPH Quinone Reductase (Ubiquinone-8) (NADPHQR2)
   H+ + NADPH + Ubiquinone-8 → NADP+ + Ubiquinol-8  (cytosol)
   Genes: mdaB

17. Polyphosphate kinase (PPK2)
   ATP + Diphosphate → ADP + Inorganic triphosphate  (cytosol)
   Genes: ppk

18. Polyphosphate kinase (PPK)
   ATP + Phosphate → ADP + Diphosphate  (cytosol)
   Genes: ppk

19. Nitrate reductase (Ubiquinol-8) (periplasm) (NO3R1pp)
   2 H+ [cytosol] + Nitrate [cytosol] + Ubiquinol-8 [cytosol] → H2O [cytosol] + 2 H+ [periplasm] + Nitrite [cytosol] + Ubiquinone-8 [cytosol]
   Genes: (narY and narZ and narW and narV) or (narG and narI and narJ and narH)

20. Nitrite Reductase (NADH) (NTRIR2x), EC 1.7.1.4, 1.7.1.15
   5 H+ + 3 NADH + Nitrite → 2 H2O + 3 NAD+ + Ammonium  (cytosol)
   Genes: nirD and nirB

21. D-lactate dehydrogenase (LDH_D2)
   D-Lactate + Ubiquinone-8 → Pyruvate + Ubiquinol-8  (cytosol)
   Genes: dld

22. Quinol monooxygenase (Ubiquinol-8) (QMO2)
   2 O2 + Ubiquinol-8 → 2 H+ + 2 Superoxide anion + Ubiquinone-8  (cytosol)
   Genes: ygiN

23. Hydrogenase (ubiquinone-8: 2 protons) (periplasm) (HYD1pp)
   Hydrogen [cytosol] + 2 H+ [cytosol] + Ubiquinone-8 [cytosol] → 2 H+ [periplasm] + Ubiquinol-8 [cytosol]
   Genes: (hyaB and hyaC and hyaA) or (hybC and hybO and hybA and hybB) or (hycD and hycC and hycB and hycF and hycE and hycG)

24. Cytochrome oxidase bo3 (ubiquinol-8: 4 protons) (periplasm) (CYTBO3_4pp)
   4 H+ [cytosol] + 0.5 O2 [cytosol] + Ubiquinol-8 [cytosol] → H2O [cytosol] + 4 H+ [periplasm] + Ubiquinone-8 [cytosol]
   Genes: cyoA and cyoB and cyoD and cyoC

25. Succinate dehydrogenase (irreversible) (SUCDi)
   Ubiquinone-8 + Succinate → Fumarate + Ubiquinol-8  (cytosol)
   Genes: sdhC and sdhD and sdhA and sdhB

26. NADH dehydrogenase (ubiquinone-8 & 3 protons) (periplasm) (NADH16pp), EC 1.6.5.3
   4 H+ [cytosol] + NADH [cytosol] + Ubiquinone-8 [cytosol] → 3 H+ [periplasm] + NAD+ [cytosol] + Ubiquinol-8 [cytosol]
   Genes: nuoK and nuoM and nuoF and nuoH and nuoL and nuoA and nuoN and nuoB and nuoG and nuoI and nuoC and nuoJ and nuoE

27. D-Carnitine-CoA Ligase (CRNDCAL2)
   ATP + CoA + D-Carnitine → ADP + D-carnitinyl-CoA + Phosphate  (cytosol)
   Genes: caiC

28. Carnitine-CoA Ligase (CRNCAL2)
   ATP + CoA + L-Carnitine → ADP + L-Carnitinyl-CoA + Phosphate  (cytosol)
   Genes: caiC

29. Formate dehydrogenase (quinone-8) (periplasm) (FDH4pp)
   Formate [periplasm] + 2 H+ [cytosol] + Ubiquinone-8 [cytosol] → CO2 [periplasm] + H+ [periplasm] + Ubiquinol-8 [cytosol]
   Genes: (fdoH and fdoG and fdoI) or (fdnG and fdnI and fdnH)

30. Glycerol-3-phosphate dehydrogenase (demethylmenaquinone-8) (G3PD7), EC 1.1.99.5
   2-Demethylmenaquinone 8 + Glycerol 3-phosphate → 2-Demethylmenaquinol 8 + Dihydroxyacetone phosphate  (cytosol)
   Genes: glpC and glpB and glpA

31. Trimethylamine N-oxide reductase (demethylmenaquinol 8) (TMAOR2)
   2-Demethylmenaquinol 8 + H+ + Trimethylamine N-oxide → 2-Demethylmenaquinone 8 + H2O + Trimethylamine  (cytosol)
   Genes: dmsB and dmsC and dmsA

32. NADH dehydrogenase (demethylmenaquinone-8 & 0 protons) (NADH9)
   2-Demethylmenaquinone 8 + H+ + NADH → 2-Demethylmenaquinol 8 + NAD+  (cytosol)
   Genes: ndh or wrbA or kefF or chrR

33. Dimethyl sulfoxide reductase (Demethylmenaquinol 8) (DMSOR2)
   2-Demethylmenaquinol 8 + Dimethyl sulfoxide → 2-Demethylmenaquinone 8 + Dimethyl sulfide + H2O  (cytosol)
   Genes: dmsB and dmsC and dmsA

34. NADPH Quinone Reductase (2-Demethylmenaquinone-8) (NADPHQR4)
   2-Demethylmenaquinone 8 + H+ + NADPH → 2-Demethylmenaquinol 8 + NADP+  (cytosol)
   Genes: mdaB

35. Trimethylamine N-oxide reductase (demethylmenaquinol 8) (periplasm) (TMAOR2pp)
   2-Demethylmenaquinol 8 [cytosol] + H+ [periplasm] + Trimethylamine N-oxide [periplasm] → 2-Demethylmenaquinone 8 [cytosol] + H2O [periplasm] + Trimethylamine [periplasm]
   Genes: (torA and torC) or (torZ and torY)

36. Hydrogenase (Demethylmenaquinone-8: 2 protons) (periplasm) (HYD3pp), EC 1.18.99.1
   2-Demethylmenaquinone 8 [cytosol] + Hydrogen [cytosol] + 2 H+ [cytosol] → 2-Demethylmenaquinol 8 [cytosol] + 2 H+ [periplasm]
   Genes: (hyaB and hyaC and hyaA) or (hybC and hybO and hybA and hybB)

37. Dimethyl sulfoxide reductase (Demethylmenaquinol 8) (periplasm) (DMSOR2pp)
   2-Demethylmenaquinol 8 [cytosol] + Dimethyl sulfoxide [periplasm] → 2-Demethylmenaquinone 8 [cytosol] + Dimethyl sulfide [periplasm] + H2O [periplasm]
   Genes: torZ and torY

38. NADH dehydrogenase (demethylmenaquinone-8 & 3 protons) (periplasm) (NADH18pp), EC 1.6.5.3
   2-Demethylmenaquinone 8 [cytosol] + 4 H+ [cytosol] + NADH [cytosol] → 2-Demethylmenaquinol 8 [cytosol] + 3 H+ [periplasm] + NAD+ [cytosol]
   Genes: nuoK and nuoM and nuoF and nuoH and nuoL and nuoA and nuoN and nuoB and nuoG and nuoI and nuoC and nuoJ and nuoE

39. NADH dehydrogenase (menaquinone-8 & 0 protons) (NADH10)
   H+ + Menaquinone 8 + NADH → Menaquinol 8 + NAD+  (cytosol)
   Genes: ndh or chrR or kefF or wrbA

40. Dimethyl sulfoxide reductase (Menaquinol 8) (DMSOR1)
   Dimethyl sulfoxide + Menaquinol 8 → Dimethyl sulfide + H2O + Menaquinone 8  (cytosol)
   Genes: (ynfG and ynfH and ynfF and ynfE) or (dmsB and dmsC and dmsA)

41. Glycerol-3-phosphate dehydrogenase (menaquinone-8) (G3PD6)
   Glycerol 3-phosphate + Menaquinone 8 → Dihydroxyacetone phosphate + Menaquinol 8  (cytosol)
   Genes: glpC and glpB and glpA

42. Trimethylamine N-oxide reductase (menaquinol 8) (TMAOR1)
   H+ + Menaquinol 8 + Trimethylamine N-oxide → H2O + Menaquinone 8 + Trimethylamine  (cytosol)
   Genes: (dmsB and dmsC and dmsA) or (ynfG and ynfH and ynfF and ynfE)

43. Hydrogenase (menaquinone8: 2 protons) (periplasm) (HYD2pp)
   Hydrogen [cytosol] + 2 H+ [cytosol] + Menaquinone 8 [cytosol] → 2 H+ [periplasm] + Menaquinol 8 [cytosol]
   Genes: (hyaB and hyaC and hyaA) or (hybC and hybO and hybA and hybB)

44. Nitrate reductase (Menaquinol-8) (periplasm) (NO3R2pp)
   2 H+ [cytosol] + Menaquinol 8 [cytosol] + Nitrate [cytosol] → H2O [cytosol] + 2 H+ [periplasm] + Menaquinone 8 [cytosol] + Nitrite [cytosol]
   Genes: (narY and narZ and narW and narV) or (narG and narI and narJ and narH)

45. L-Lactate dehydrogenase (menaquinone) (L_LACD3), EC 1.1.2.3
   L-Lactate + Menaquinone 8 → Menaquinol 8 + Pyruvate  (cytosol)
   Genes: (ykgE and ykgG and ykgF) or lldD

46. Trimethylamine N-oxide reductase (menaquinol 8) (periplasm) (TMAOR1pp)
   H+ [periplasm] + Menaquinol 8 [cytosol] + Trimethylamine N-oxide [periplasm] → H2O [periplasm] + Menaquinone 8 [cytosol] + Trimethylamine [periplasm]
   Genes: (torA and torC) or (torZ and torY)

47. NADPH Quinone Reductase (Menaquinone-8) (NADPHQR3)
   H+ + Menaquinone 8 + NADPH → Menaquinol 8 + NADP+  (cytosol)
   Genes: mdaB

48. Dimethyl sulfoxide reductase (Menaquinol 8) (periplasm) (DMSOR1pp)
   Dimethyl sulfoxide [periplasm] + Menaquinol 8 [cytosol] → Dimethyl sulfide [periplasm] + H2O [periplasm] + Menaquinone 8 [cytosol]
   Genes: torZ and torY

49. NADH dehydrogenase (menaquinone-8 & 3 protons) (periplasm) (NADH17pp), EC 1.6.5.3
   4 H+ [cytosol] + Menaquinone 8 [cytosol] + NADH [cytosol] → 3 H+ [periplasm] + Menaquinol 8 [cytosol] + NAD+ [cytosol]
   Genes: nuoK and nuoM and nuoF and nuoH and nuoL and nuoA and nuoN and nuoB and nuoG and nuoI and nuoC and nuoJ and nuoE

50. Cytochrome oxidase bd (menaquinol-8: 2 protons) (periplasm) (CYTBD2pp)
   2 H+ [cytosol] + Menaquinol 8 [cytosol] + 0.5 O2 [cytosol] → H2O [cytosol] + 2 H+ [periplasm] + Menaquinone 8 [cytosol]
   Genes: cbdA and cbdB

51. Formate Dehydrogenase (menaquinone-8) (periplasm) (FDH5pp)
   Formate [periplasm] + 2 H+ [cytosol] + Menaquinone 8 [cytosol] → CO2 [periplasm] + H+ [periplasm] + Menaquinol 8 [cytosol]
   Genes: (fdnG and fdnI and fdnH) or (fdoH and fdoG and fdoI)

52. Quinol monooxygenase (menaquinol 8) (QMO3)
   Menaquinol 8 + 2 O2 → 2 H+ + Menaquinone 8 + 2 Superoxide anion  (cytosol)
   Genes: ygiN

Genes: glpC, glpB, glpA, glpD, poxB, ndh, wrbA, kefF, chrR, ynfG, ynfH, ynfF, ynfE, dmsB, dmsC, dmsA, caiB, caiD, trxB, trxA, trxC, sthA, nirD, nirB, narY, narZ, narW, narV, narG, narI, narJ, narH, pntB, pntA, torA, torC, torZ, torY, atpI, atpC, atpG, atpH, atpA, atpD, atpB, atpF, atpE, gcd, yliI, hyaB, hyaC, hyaA, hybC, hybO, hybA, hybB, cbdA, cbdB, cydB, cydA, cydX, ykgE, ykgG, ykgF, lldD, mdaB, ppk, dld, ygiN, hycD, hycC, hycB, hycF, hycE, hycG, cyoA, cyoB, cyoD, cyoC, sdhC, sdhD, sdhA, sdhB, nuoK, nuoM, nuoF, nuoH, nuoL, nuoA, nuoN, nuoB, nuoG, nuoI, nuoC, nuoJ, nuoE, caiC, fdoH, fdoG, fdoI, fdnG, fdnI, fdnH